Cardiolipin Biosynthesis CL(a-13:0/i-12:0/i-19:0/i-16:0) (SMP0045500, PW046406)

Organism: Homo sapiens
Category: Disease

Summary:
Cardiolipin (CL) is an important component of the inner mitochondrial membrane where it constitutes about 20% of the total lipid composition. It is essential for the optimal function of numerous enzymes that are involved in mitochondrial energy metabolism. (Wikipedia) Cardiolipin biosynthesis occurs mainly in the mitochondria, but there also exists an alternative synthesis route for CDP-diacylglycerol that takes place in the endoplasmic reticulum. This second route may supplement this pathway. All membrane-localized enzymes are coloured dark green in the image. First, dihydroxyacetone phosphate (or glycerone phosphate) from glycolysis is used by the cytosolic enzyme glycerol-3-phosphate dehydrogenase [NAD(+)] to synthesize sn-glycerol 3-phosphate. Second, the mitochondrial outer membrane enzyme glycerol-3-phosphate acyltransferase esterifies an acyl-group to the sn-1 position of sn-glycerol 3-phosphate to form 1-acyl-sn-glycerol 3-phosphate (lysophosphatidic acid or LPA). Third, the enzyme 1-acyl-sn-glycerol-3-phosphate acyltransferase converts LPA into phosphatidic acid (PA or 1,2-diacyl-sn-glycerol 3-phosphate) by esterifying an acyl-group to the sn-2 position of the glycerol backbone. PA is then transferred to the inner mitochondrial membrane to continue cardiolipin synthesis. Fourth, magnesium-dependent phosphatidate cytidylyltransferase catalyzes the conversion of PA into CDP-diacylglycerol. Fifth, CDP-diacylglycerol--glycerol-3-phosphate 3-phosphatidyltransferase synthesizes phosphatidylglycerophosphate (PGP). Sixth, phosphatidylglycerophosphatase and protein-tyrosine phosphatase dephosphorylates PGP to form phosphatidylglycerol (PG). Last, cardiolipin synthase catalyzes the synthesis of cardiolipin by transferring a phosphatidyl group from a second CDP-diacylglycerol to PG. It requires a divalent metal cation cofactor. Newly synthesized cardiolipins undergo remodeling, a process carried out by the enzyme tafazzin. A mutated tafazzin gene disrupts this post-synthetic remodeling and causes Barth syndrome (BTHS), an X-linked human disease (PMID: 16973164). BTHS patients seem to lack acyl specificity and consequently, many potential cardiolipin species can exist (PMID: 16226238).

Reactions:
1. NADH + Dihydroxyacetone phosphate + Hydrogen Ion => NAD + Glycerol 3-phosphate; enzyme: Glycerol-3-phosphate dehydrogenase [NAD(+)], cytoplasmic (GPD1)
2. Anteisotridecanoyl-CoA + Glycerol 3-phosphate => Coenzyme A + LPA(a-13:0/0:0); enzyme: Glycerol-3-phosphate acyltransferase 1, mitochondrial (GPAM)
3. Isododecanoyl-CoA + LPA(a-13:0/0:0) => Coenzyme A + PA(a-13:0/i-12:0); enzyme: 1-acyl-sn-glycerol-3-phosphate acyltransferase epsilon (AGPAT5)
4. PA(a-13:0/i-12:0) + Cytidine triphosphate => CDP-DG(a-13:0/i-12:0) + Pyrophosphate; enzyme: Phosphatidate cytidylyltransferase 2 (CDS2); EC 2.7.7.41
5. CDP-DG(a-13:0/i-12:0) + Glycerol 3-phosphate => Cytidine monophosphate + PGP(a-13:0/i-12:0); enzyme: CDP-diacylglycerol--glycerol-3-phosphate 3-phosphatidyltransferase, mitochondrial (PGS1); EC 2.7.8.5
6. Water + PGP(a-13:0/i-12:0) => PG(a-13:0/i-12:0) + Phosphate; enzyme: Phosphatidylglycerophosphatase and protein-tyrosine phosphatase 1 (PTPMT1)
7. CDP-DG(i-19:0/i-16:0) + PG(a-13:0/i-12:0) => Cytidine monophosphate + CL(a-13:0/i-12:0/i-19:0/i-16:0); enzyme: Cardiolipin synthase (CRLS1)

Linked pathways:
Glycolysis via Dihydroxyacetone phosphate

Proteins:
Phosphatidate cytidylyltransferase 2 (CDS2, O95674); Cardiolipin synthase (CRLS1, Q9UJA2); CDP-diacylglycerol--glycerol-3-phosphate 3-phosphatidyltransferase, mitochondrial (PGS1, Q32NB8); Glycerol-3-phosphate acyltransferase 1, mitochondrial (GPAM, Q9HCL2); Glycerol-3-phosphate dehydrogenase [NAD(+)], cytoplasmic (GPD1, P21695); Phosphatidylglycerophosphatase and protein-tyrosine phosphatase 1 (PTPMT1, Q8WUK0); 1-acyl-sn-glycerol-3-phosphate acyltransferase epsilon (AGPAT5, Q9NUQ2)

Metabolites:
Anteisotridecanoyl-CoA; CDP-DG(a-13:0/i-12:0); CDP-DG(i-19:0/i-16:0); CL(a-13:0/i-12:0/i-19:0/i-16:0); Coenzyme A; Cytidine monophosphate; Cytidine triphosphate; Dihydroxyacetone phosphate; Glycerol 3-phosphate; Hydrogen Ion; Isododecanoyl-CoA; LPA(a-13:0/0:0); NAD; NADH; PA(a-13:0/i-12:0); PG(a-13:0/i-12:0); PGP(a-13:0/i-12:0); Phosphate; Pyrophosphate; Water

References:
PMID 16678169, PMID 21173190, PMID 22409430, PMID 18238778, PMID 16460752, PMID 24549054, PMID 7772607, PMID 14702039, PMID 17974005